A KEGG organism pathway
Organism: Acanthopagrus latus (yellowfin seabream) (Eukaryotes > Animals > Fishes > other Teleostei) (part 1 of 2)
The steps and any description are KEGG's general ones. This genome's genes are matched to them by orthology.

[Reaction sequence 1]
1. Acetyl-[acyl-carrier protein] + Malonyl-[acyl-carrier protein] => Acetoacetyl-[acp]. Acetyl-[acyl-carrier protein] + Malonyl-[acyl-carrier protein] <=> Acetoacetyl-[acp] + CO2 + Acyl-carrier protein (R04355, EC 2.3.1.179, 2.3.1.85). Catalysed by fatty acid synthase, animal type: fasn (119009623); 3-oxoacyl-[acyl-carrier-protein] synthase II: oxsm (119017217).
2. Acetoacetyl-[acp] => (3R)-3-Hydroxybutanoyl-[acyl-carrier protein]. (3R)-3-Hydroxybutanoyl-[acyl-carrier protein] + NADP+ <=> Acetoacetyl-[acp] + NADPH + H+ (R04533, EC 2.3.1.85, 1.1.1.-). Catalysed by fatty acid synthase, animal type: fasn; carbonyl reductase 4 / 3-oxoacyl-[acyl-carrier protein] reductase beta subunit: cbr4 (119027999).
3. (3R)-3-Hydroxybutanoyl-[acyl-carrier protein] => But-2-enoyl-[acyl-carrier protein]. (3R)-3-Hydroxybutanoyl-[acyl-carrier protein] <=> But-2-enoyl-[acyl-carrier protein] + H2O (R04428, EC 2.3.1.85, 4.2.1.-). Catalysed by fatty acid synthase, animal type: fasn; 3-hydroxyacyl-thioester dehydratase, animal type: 119020380.
4. But-2-enoyl-[acyl-carrier protein] => Butyryl-[acp]. Butyryl-[acp] + NADP+ <=> But-2-enoyl-[acyl-carrier protein] + NADPH + H+ (R04430, EC 2.3.1.85, 1.3.1.-). Catalysed by fatty acid synthase, animal type: fasn; mitochondrial enoyl-[acyl-carrier protein] reductase / trans-2-enoyl-CoA reductase: mecr (119005430).
5. Butyryl-[acp] + Malonyl-[acyl-carrier protein] => 3-Oxohexanoyl-[acp]. Butyryl-[acp] + Malonyl-[acyl-carrier protein] <=> 3-Oxohexanoyl-[acp] + CO2 + Acyl-carrier protein (R04952, EC 2.3.1.179, 2.3.1.85). Catalysed by fatty acid synthase, animal type: fasn; 3-oxoacyl-[acyl-carrier-protein] synthase II: oxsm.
6. 3-Oxohexanoyl-[acp] => (3R)-3-Hydroxyhexanoyl-[acyl-carrier protein]. (3R)-3-Hydroxyhexanoyl-[acyl-carrier protein] + NADP+ <=> 3-Oxohexanoyl-[acp] + NADPH + H+ (R04953, EC 2.3.1.85, 1.1.1.-). Catalysed by fatty acid synthase, animal type: fasn; carbonyl reductase 4 / 3-oxoacyl-[acyl-carrier protein] reductase beta subunit: cbr4.
7. (3R)-3-Hydroxyhexanoyl-[acyl-carrier protein] => trans-Hex-2-enoyl-[acp]. (3R)-3-Hydroxyhexanoyl-[acyl-carrier protein] <=> trans-Hex-2-enoyl-[acp] + H2O (R04954, EC 2.3.1.85, 4.2.1.-). Catalysed by fatty acid synthase, animal type: fasn; 3-hydroxyacyl-thioester dehydratase, animal type: 119020380.
8. trans-Hex-2-enoyl-[acp] => Hexanoyl-[acp]. Hexanoyl-[acp] + NADP+ <=> trans-Hex-2-enoyl-[acp] + NADPH + H+ (R04956, EC 2.3.1.85, 1.3.1.-). Catalysed by fatty acid synthase, animal type: fasn; mitochondrial enoyl-[acyl-carrier protein] reductase / trans-2-enoyl-CoA reductase: mecr.
9. Hexanoyl-[acp] + Malonyl-[acyl-carrier protein] => 3-Oxooctanoyl-[acp]. Hexanoyl-[acp] + Malonyl-[acyl-carrier protein] <=> 3-Oxooctanoyl-[acp] + CO2 + Acyl-carrier protein (R04957, EC 2.3.1.179, 2.3.1.85). Catalysed by fatty acid synthase, animal type: fasn; 3-oxoacyl-[acyl-carrier-protein] synthase II: oxsm.
10. 3-Oxooctanoyl-[acp] => (3R)-3-Hydroxyoctanoyl-[acyl-carrier protein]. (3R)-3-Hydroxyoctanoyl-[acyl-carrier protein] + NADP+ <=> 3-Oxooctanoyl-[acp] + NADPH + H+ (R04536, EC 2.3.1.85, 1.1.1.-). Catalysed by fatty acid synthase, animal type: fasn; carbonyl reductase 4 / 3-oxoacyl-[acyl-carrier protein] reductase beta subunit: cbr4.
11. (3R)-3-Hydroxyoctanoyl-[acyl-carrier protein] => trans-Oct-2-enoyl-[acp]. (3R)-3-Hydroxyoctanoyl-[acyl-carrier protein] <=> trans-Oct-2-enoyl-[acp] + H2O (R04537, EC 2.3.1.85, 4.2.1.-). Catalysed by fatty acid synthase, animal type: fasn; 3-hydroxyacyl-thioester dehydratase, animal type: 119020380.
12. trans-Oct-2-enoyl-[acp] => Octanoyl-[acp]. Octanoyl-[acp] + NADP+ <=> trans-Oct-2-enoyl-[acp] + NADPH + H+ (R04959, EC 2.3.1.85, 1.3.1.-). Catalysed by fatty acid synthase, animal type: fasn; mitochondrial enoyl-[acyl-carrier protein] reductase / trans-2-enoyl-CoA reductase: mecr.
13. Octanoyl-[acp] + Malonyl-[acyl-carrier protein] => 3-Oxodecanoyl-[acp]. Octanoyl-[acp] + Malonyl-[acyl-carrier protein] <=> 3-Oxodecanoyl-[acp] + CO2 + Acyl-carrier protein (R04960, EC 2.3.1.179, 2.3.1.85). Catalysed by fatty acid synthase, animal type: fasn; 3-oxoacyl-[acyl-carrier-protein] synthase II: oxsm.
14. 3-Oxodecanoyl-[acp] => (3R)-3-Hydroxydecanoyl-[acyl-carrier protein]. (3R)-3-Hydroxydecanoyl-[acyl-carrier protein] + NADP+ <=> 3-Oxodecanoyl-[acp] + NADPH (R04534, EC 2.3.1.85, 1.1.1.-). Catalysed by fatty acid synthase, animal type: fasn; carbonyl reductase 4 / 3-oxoacyl-[acyl-carrier protein] reductase beta subunit: cbr4.
15. (3R)-3-Hydroxydecanoyl-[acyl-carrier protein] => trans-Dec-2-enoyl-[acp]. (3R)-3-Hydroxydecanoyl-[acyl-carrier protein] <=> trans-Dec-2-enoyl-[acp] + H2O (R04535, EC 2.3.1.85, 4.2.1.-). Catalysed by fatty acid synthase, animal type: fasn; 3-hydroxyacyl-thioester dehydratase, animal type: 119020380.
16. trans-Dec-2-enoyl-[acp] => Decanoyl-[acp]. Decanoyl-[acp] + NADP+ <=> trans-Dec-2-enoyl-[acp] + NADPH + H+ (R04962, EC 2.3.1.85, 1.3.1.-). Catalysed by fatty acid synthase, animal type: fasn; mitochondrial enoyl-[acyl-carrier protein] reductase / trans-2-enoyl-CoA reductase: mecr.
17. Decanoyl-[acp] + Malonyl-[acyl-carrier protein] => 3-Oxododecanoyl-[acp]. Decanoyl-[acp] + Malonyl-[acyl-carrier protein] <=> 3-Oxododecanoyl-[acp] + CO2 + Acyl-carrier protein (R04963, EC 2.3.1.179, 2.3.1.85). Catalysed by fatty acid synthase, animal type: fasn; 3-oxoacyl-[acyl-carrier-protein] synthase II: oxsm.
18. 3-Oxododecanoyl-[acp] => (3R)-3-Hydroxydodecanoyl-[acyl-carrier protein]. (3R)-3-Hydroxydodecanoyl-[acyl-carrier protein] + NADP+ <=> 3-Oxododecanoyl-[acp] + NADPH + H+ (R04964, EC 2.3.1.85, 1.1.1.-). Catalysed by fatty acid synthase, animal type: fasn; carbonyl reductase 4 / 3-oxoacyl-[acyl-carrier protein] reductase beta subunit: cbr4.
19. (3R)-3-Hydroxydodecanoyl-[acyl-carrier protein] => trans-Dodec-2-enoyl-[acp]. (3R)-3-Hydroxydodecanoyl-[acyl-carrier protein] <=> trans-Dodec-2-enoyl-[acp] + H2O (R04965, EC 2.3.1.85, 4.2.1.-). Catalysed by fatty acid synthase, animal type: fasn; 3-hydroxyacyl-thioester dehydratase, animal type: 119020380.
20. trans-Dodec-2-enoyl-[acp] => Dodecanoyl-[acyl-carrier protein]. Dodecanoyl-[acyl-carrier protein] + NADP+ <=> trans-Dodec-2-enoyl-[acp] + NADPH + H+ (R04725, EC 2.3.1.85, 1.3.1.-). Catalysed by fatty acid synthase, animal type: fasn; mitochondrial enoyl-[acyl-carrier protein] reductase / trans-2-enoyl-CoA reductase: mecr.
21. Dodecanoyl-[acyl-carrier protein] + Malonyl-[acyl-carrier protein] => 3-Oxotetradecanoyl-[acp]. Dodecanoyl-[acyl-carrier protein] + Malonyl-[acyl-carrier protein] <=> 3-Oxotetradecanoyl-[acp] + CO2 + Acyl-carrier protein (R04726, EC 2.3.1.179, 2.3.1.85). Catalysed by fatty acid synthase, animal type: fasn; 3-oxoacyl-[acyl-carrier-protein] synthase II: oxsm.
22. 3-Oxotetradecanoyl-[acp] => (3R)-3-Hydroxytetradecanoyl-[acyl-carrier protein]. (3R)-3-Hydroxytetradecanoyl-[acyl-carrier protein] + NADP+ <=> 3-Oxotetradecanoyl-[acp] + NADPH + H+ (R04566, EC 2.3.1.85, 1.1.1.-). Catalysed by fatty acid synthase, animal type: fasn; carbonyl reductase 4 / 3-oxoacyl-[acyl-carrier protein] reductase beta subunit: cbr4.
23. (3R)-3-Hydroxytetradecanoyl-[acyl-carrier protein] => trans-Tetradec-2-enoyl-[acp]. (3R)-3-Hydroxytetradecanoyl-[acyl-carrier protein] <=> trans-Tetradec-2-enoyl-[acp] + H2O (R04568, EC 2.3.1.85, 4.2.1.-). Catalysed by fatty acid synthase, animal type: fasn; 3-hydroxyacyl-thioester dehydratase, animal type: 119020380.
24. trans-Tetradec-2-enoyl-[acp] => Tetradecanoyl-[acp]. Tetradecanoyl-[acp] + NADP+ <=> trans-Tetradec-2-enoyl-[acp] + NADPH + H+ (R04967, EC 2.3.1.85, 1.3.1.-). Catalysed by fatty acid synthase, animal type: fasn; mitochondrial enoyl-[acyl-carrier protein] reductase / trans-2-enoyl-CoA reductase: mecr.
25. Tetradecanoyl-[acp] + Malonyl-[acyl-carrier protein] => 3-Oxohexadecanoyl-[acp]. Tetradecanoyl-[acp] + Malonyl-[acyl-carrier protein] <=> 3-Oxohexadecanoyl-[acp] + CO2 + Acyl-carrier protein (R04968, EC 2.3.1.179, 2.3.1.85). Catalysed by fatty acid synthase, animal type: fasn; 3-oxoacyl-[acyl-carrier-protein] synthase II: oxsm.
26. 3-Oxohexadecanoyl-[acp] => (3R)-3-Hydroxypalmitoyl-[acyl-carrier protein]. (3R)-3-Hydroxypalmitoyl-[acyl-carrier protein] + NADP+ <=> 3-Oxohexadecanoyl-[acp] + NADPH + H+ (R04543, EC 2.3.1.85, 1.1.1.-). Catalysed by fatty acid synthase, animal type: fasn; carbonyl reductase 4 / 3-oxoacyl-[acyl-carrier protein] reductase beta subunit: cbr4.
27. (3R)-3-Hydroxypalmitoyl-[acyl-carrier protein] => trans-Hexadec-2-enoyl-[acp]. (3R)-3-Hydroxypalmitoyl-[acyl-carrier protein] <=> trans-Hexadec-2-enoyl-[acp] + H2O (R04544, EC 2.3.1.85, 4.2.1.-). Catalysed by fatty acid synthase, animal type: fasn; 3-hydroxyacyl-thioester dehydratase, animal type: 119020380.
28. trans-Hexadec-2-enoyl-[acp] => Hexadecanoyl-[acp]. Hexadecanoyl-[acp] + NADP+ <=> trans-Hexadec-2-enoyl-[acp] + NADPH + H+ (R04970, EC 2.3.1.85, 1.3.1.-). Catalysed by fatty acid synthase, animal type: fasn; mitochondrial enoyl-[acyl-carrier protein] reductase / trans-2-enoyl-CoA reductase: mecr.

[Reaction sequence 2]
1. Palmitoyl-CoA => trans-Hexadec-2-enoyl-CoA. Palmitoyl-CoA + FAD <=> trans-Hexadec-2-enoyl-CoA + FADH2 (R01279, EC 1.3.3.6, 1.3.8.7, 1.3.8.8, 1.3.8.9). Catalysed by acyl-CoA oxidase: acox1 (119026620), acox3 (119026942); acyl-CoA dehydrogenase: acadm (119011527); long-chain-acyl-CoA dehydrogenase: acadl (119015640); very long chain acyl-CoA dehydrogenase: acadvl (119026810).
2. trans-Hexadec-2-enoyl-CoA <=> (S)-3-Hydroxyhexadecanoyl-CoA. (S)-3-Hydroxyhexadecanoyl-CoA <=> trans-Hexadec-2-enoyl-CoA + H2O (R04738, EC 4.2.1.17). Catalysed by enoyl-CoA hydratase: echs1 (119033955); enoyl-CoA hydratase / 3-hydroxyacyl-CoA dehydrogenase / 3,2-trans-enoyl-CoA isomerase: ehhadh (119026408); enoyl-CoA hydratase / long-chain 3-hydroxyacyl-CoA dehydrogenase: hadhab (119005062).
3. (S)-3-Hydroxyhexadecanoyl-CoA <=> 3-Oxopalmitoyl-CoA. (S)-3-Hydroxyhexadecanoyl-CoA + NAD+ <=> 3-Oxopalmitoyl-CoA + NADH + H+ (R04737, EC 1.1.1.211, 1.1.1.35). Catalysed by 3-hydroxyacyl-CoA dehydrogenase: hadh (119020729); enoyl-CoA hydratase / 3-hydroxyacyl-CoA dehydrogenase / 3,2-trans-enoyl-CoA isomerase: ehhadh; enoyl-CoA hydratase / long-chain 3-hydroxyacyl-CoA dehydrogenase: hadhab.
4. 3-Oxopalmitoyl-CoA <=> Tetradecanoyl-CoA + Acetyl-CoA. Tetradecanoyl-CoA + Acetyl-CoA <=> CoA + 3-Oxopalmitoyl-CoA (R03991, EC 2.3.1.16). Catalysed by acetyl-CoA acyltransferase 2: acaa2 (119019518); acetyl-CoA acyltransferase: hadhb (119012502); acetyl-CoA acyltransferase 1: acaa1 (119023997).
5. Tetradecanoyl-CoA => trans-Tetradec-2-enoyl-CoA. Tetradecanoyl-CoA + FAD <=> trans-Tetradec-2-enoyl-CoA + FADH2 (R03990, EC 1.3.3.6, 1.3.8.7, 1.3.8.8, 1.3.8.9). Catalysed by acyl-CoA oxidase: acox1, acox3; acyl-CoA dehydrogenase: acadm; long-chain-acyl-CoA dehydrogenase: acadl; very long chain acyl-CoA dehydrogenase: acadvl.
6. trans-Tetradec-2-enoyl-CoA <=> (S)-3-Hydroxytetradecanoyl-CoA. (S)-3-Hydroxytetradecanoyl-CoA <=> trans-Tetradec-2-enoyl-CoA + H2O (R04740, EC 4.2.1.17). Catalysed by enoyl-CoA hydratase: echs1; enoyl-CoA hydratase / 3-hydroxyacyl-CoA dehydrogenase / 3,2-trans-enoyl-CoA isomerase: ehhadh; enoyl-CoA hydratase / long-chain 3-hydroxyacyl-CoA dehydrogenase: hadhab.
7. (S)-3-Hydroxytetradecanoyl-CoA <=> 3-Oxotetradecanoyl-CoA. (S)-3-Hydroxytetradecanoyl-CoA + NAD+ <=> 3-Oxotetradecanoyl-CoA + NADH (R04739, EC 1.1.1.211, 1.1.1.35). Catalysed by 3-hydroxyacyl-CoA dehydrogenase: hadh; enoyl-CoA hydratase / 3-hydroxyacyl-CoA dehydrogenase / 3,2-trans-enoyl-CoA isomerase: ehhadh; enoyl-CoA hydratase / long-chain 3-hydroxyacyl-CoA dehydrogenase: hadhab.
8. 3-Oxotetradecanoyl-CoA <=> Lauroyl-CoA + Acetyl-CoA. Lauroyl-CoA + Acetyl-CoA <=> CoA + 3-Oxotetradecanoyl-CoA (R03858, EC 2.3.1.16). Catalysed by acetyl-CoA acyltransferase 2: acaa2; acetyl-CoA acyltransferase: hadhb; acetyl-CoA acyltransferase 1: acaa1.
9. Lauroyl-CoA => 2-trans-Dodecenoyl-CoA. Lauroyl-CoA + FAD <=> 2-trans-Dodecenoyl-CoA + FADH2 (R03857, EC 1.3.3.6, 1.3.8.7, 1.3.8.8). Catalysed by acyl-CoA oxidase: acox1, acox3; acyl-CoA dehydrogenase: acadm; long-chain-acyl-CoA dehydrogenase: acadl.
10. 2-trans-Dodecenoyl-CoA <=> (S)-3-Hydroxydodecanoyl-CoA. (S)-3-Hydroxydodecanoyl-CoA <=> 2-trans-Dodecenoyl-CoA + H2O (R04170, EC 4.2.1.17). Catalysed by enoyl-CoA hydratase: echs1; enoyl-CoA hydratase / 3-hydroxyacyl-CoA dehydrogenase / 3,2-trans-enoyl-CoA isomerase: ehhadh; enoyl-CoA hydratase / long-chain 3-hydroxyacyl-CoA dehydrogenase: hadhab.
11. (S)-3-Hydroxydodecanoyl-CoA <=> 3-Oxododecanoyl-CoA. (S)-3-Hydroxydodecanoyl-CoA + NAD+ <=> 3-Oxododecanoyl-CoA + NADH + H+ (R04741, EC 1.1.1.211, 1.1.1.35). Catalysed by 3-hydroxyacyl-CoA dehydrogenase: hadh; enoyl-CoA hydratase / 3-hydroxyacyl-CoA dehydrogenase / 3,2-trans-enoyl-CoA isomerase: ehhadh; enoyl-CoA hydratase / long-chain 3-hydroxyacyl-CoA dehydrogenase: hadhab.
12. 3-Oxododecanoyl-CoA <=> Decanoyl-CoA + Acetyl-CoA. Decanoyl-CoA + Acetyl-CoA <=> CoA + 3-Oxododecanoyl-CoA (R04742, EC 2.3.1.16). Catalysed by acetyl-CoA acyltransferase 2: acaa2; acetyl-CoA acyltransferase: hadhb; acetyl-CoA acyltransferase 1: acaa1.
13. Decanoyl-CoA => trans-Dec-2-enoyl-CoA. Decanoyl-CoA + FAD <=> trans-Dec-2-enoyl-CoA + FADH2 (R04754, EC 1.3.3.6, 1.3.8.7, 1.3.8.8). Catalysed by acyl-CoA oxidase: acox1, acox3; acyl-CoA dehydrogenase: acadm; long-chain-acyl-CoA dehydrogenase: acadl.
14. trans-Dec-2-enoyl-CoA <=> (S)-Hydroxydecanoyl-CoA. (S)-Hydroxydecanoyl-CoA <=> trans-Dec-2-enoyl-CoA + H2O (R04744, EC 4.2.1.17). Catalysed by enoyl-CoA hydratase: echs1; enoyl-CoA hydratase / 3-hydroxyacyl-CoA dehydrogenase / 3,2-trans-enoyl-CoA isomerase: ehhadh; enoyl-CoA hydratase / long-chain 3-hydroxyacyl-CoA dehydrogenase: hadhab.
15. (S)-Hydroxydecanoyl-CoA <=> 3-Oxodecanoyl-CoA. (S)-Hydroxydecanoyl-CoA + NAD+ <=> 3-Oxodecanoyl-CoA + NADH + H+ (R04743, EC 1.1.1.211, 1.1.1.35). Catalysed by 3-hydroxyacyl-CoA dehydrogenase: hadh; enoyl-CoA hydratase / 3-hydroxyacyl-CoA dehydrogenase / 3,2-trans-enoyl-CoA isomerase: ehhadh; enoyl-CoA hydratase / long-chain 3-hydroxyacyl-CoA dehydrogenase: hadhab.
16. 3-Oxodecanoyl-CoA <=> Octanoyl-CoA + Acetyl-CoA. Octanoyl-CoA + Acetyl-CoA <=> CoA + 3-Oxodecanoyl-CoA (R03778, EC 2.3.1.16). Catalysed by acetyl-CoA acyltransferase 2: acaa2; acetyl-CoA acyltransferase: hadhb; acetyl-CoA acyltransferase 1: acaa1.
17. Octanoyl-CoA => trans-Oct-2-enoyl-CoA. Octanoyl-CoA + FAD <=> trans-Oct-2-enoyl-CoA + FADH2 (R03777, EC 1.3.3.6, 1.3.8.7, 1.3.8.8). Catalysed by acyl-CoA oxidase: acox1, acox3; acyl-CoA dehydrogenase: acadm; long-chain-acyl-CoA dehydrogenase: acadl.
18. trans-Oct-2-enoyl-CoA <=> (S)-3-Hydroxyoctanoyl-CoA. (S)-3-Hydroxyoctanoyl-CoA <=> trans-Oct-2-enoyl-CoA + H2O (R04746, EC 4.2.1.17). Catalysed by enoyl-CoA hydratase: echs1; enoyl-CoA hydratase / 3-hydroxyacyl-CoA dehydrogenase / 3,2-trans-enoyl-CoA isomerase: ehhadh; enoyl-CoA hydratase / long-chain 3-hydroxyacyl-CoA dehydrogenase: hadhab.
19. (S)-3-Hydroxyoctanoyl-CoA <=> 3-Oxooctanoyl-CoA. (S)-3-Hydroxyoctanoyl-CoA + NAD+ <=> 3-Oxooctanoyl-CoA + NADH + H+ (R04745, EC 1.1.1.211, 1.1.1.35). Catalysed by 3-hydroxyacyl-CoA dehydrogenase: hadh; enoyl-CoA hydratase / 3-hydroxyacyl-CoA dehydrogenase / 3,2-trans-enoyl-CoA isomerase: ehhadh; enoyl-CoA hydratase / long-chain 3-hydroxyacyl-CoA dehydrogenase: hadhab.
20. 3-Oxooctanoyl-CoA <=> Hexanoyl-CoA + Acetyl-CoA. Hexanoyl-CoA + Acetyl-CoA <=> CoA + 3-Oxooctanoyl-CoA (R04747, EC 2.3.1.16). Catalysed by acetyl-CoA acyltransferase 2: acaa2; acetyl-CoA acyltransferase: hadhb; acetyl-CoA acyltransferase 1: acaa1.
21. Hexanoyl-CoA => trans-Hex-2-enoyl-CoA. Hexanoyl-CoA + FAD <=> trans-Hex-2-enoyl-CoA + FADH2 (R04751, EC 1.3.3.6, 1.3.8.1, 1.3.8.5, 1.3.8.7, 1.3.8.8). Catalysed by acyl-CoA oxidase: acox1, acox3; butyryl-CoA dehydrogenase: acads (119029511); acyl-CoA dehydrogenase: acadm; long-chain-acyl-CoA dehydrogenase: acadl; short-chain 2-methylacyl-CoA dehydrogenase: acadsb (119009330).
22. trans-Hex-2-enoyl-CoA <=> (S)-Hydroxyhexanoyl-CoA. (S)-Hydroxyhexanoyl-CoA <=> trans-Hex-2-enoyl-CoA + H2O (R04749, EC 4.2.1.17). Catalysed by enoyl-CoA hydratase: echs1; enoyl-CoA hydratase / 3-hydroxyacyl-CoA dehydrogenase / 3,2-trans-enoyl-CoA isomerase: ehhadh; enoyl-CoA hydratase / long-chain 3-hydroxyacyl-CoA dehydrogenase: hadhab.
23. (S)-Hydroxyhexanoyl-CoA <=> 3-Oxohexanoyl-CoA. (S)-Hydroxyhexanoyl-CoA + NAD+ <=> 3-Oxohexanoyl-CoA + NADH + H+ (R04748, EC 1.1.1.211, 1.1.1.35). Catalysed by 3-hydroxyacyl-CoA dehydrogenase: hadh; enoyl-CoA hydratase / 3-hydroxyacyl-CoA dehydrogenase / 3,2-trans-enoyl-CoA isomerase: ehhadh; enoyl-CoA hydratase / long-chain 3-hydroxyacyl-CoA dehydrogenase: hadhab.

Name of this pathway: Fatty acid metabolism - Acanthopagrus latus (yellowfin seabream)
KEGG pathway alat01212
Class: Pathway map
